A KEGG organism pathway
Organism: Pantoea sp. X85 (Prokaryotes > Bacteria > Enterobacteria > Pantoea)
The steps and any description are KEGG's general ones. This genome's genes are matched to them by orthology.
Only part of this genome's gene assignments is listed here.

## Reaction sequence 1 (genes listed for only part of it)
1) Phosphatidate => CDP-diacylglycerol. Reaction R01799.
2) CDP-diacylglycerol => Phosphatidylserine. CDP-diacylglycerol + L-Serine <=> CMP + Phosphatidylserine (R01800, EC 2.7.8.8). Catalysed by CDP-diacylglycerol---serine O-phosphatidyltransferase: pssA (P6287_14930).
3) Phosphatidylserine => Phosphatidylethanolamine. Phosphatidylserine <=> Phosphatidylethanolamine + CO2 (R02055, EC 4.1.1.65). Catalysed by phosphatidylserine decarboxylase: asd (P6287_17205).

## Further reactions
Phosphatidylcholine => 1-Acyl-sn-glycero-3-phosphocholine. Phosphatidylcholine + H2O <=> 1-Acyl-sn-glycero-3-phosphocholine + Fatty acid (R01315, EC 3.1.1.4). Catalysed by phospholipase A1/A2: pldA (P6287_00905).
Phosphatidylcholine => 2-Acyl-sn-glycero-3-phosphocholine. Phosphatidylcholine + H2O <=> 2-Acyl-sn-glycero-3-phosphocholine + Fatty acid (R01316, EC 3.1.1.32). Catalysed by phospholipase A1/A2: pldA.
sn-Glycero-3-phosphocholine => sn-Glycerol 3-phosphate + Choline. sn-Glycero-3-phosphocholine + H2O <=> Choline + sn-Glycerol 3-phosphate (R01030, EC 3.1.4.46). Catalysed by glycerophosphoryl diester phosphodiesterase: ugpQ (P6287_01480).
sn-Glycerol 3-phosphate <=> Glycerone phosphate. sn-Glycerol 3-phosphate + NAD+ <=> Glycerone phosphate + NADH + H+ (R00842, EC 1.1.1.94). Catalysed by glycerol-3-phosphate dehydrogenase (NAD(P)+): gpsA (P6287_18930).
sn-Glycerol 3-phosphate <=> Glycerone phosphate. sn-Glycerol 3-phosphate + NADP+ <=> Glycerone phosphate + NADPH + H+ (R00844, EC 1.1.1.94). Catalysed by glycerol-3-phosphate dehydrogenase (NAD(P)+): gpsA.
sn-Glycerol 3-phosphate => 1-Acyl-sn-glycerol 3-phosphate. sn-Glycerol 3-phosphate + Acyl-CoA <=> 1-Acyl-sn-glycerol 3-phosphate + CoA (R00851, EC 2.3.1.15). Catalysed by glycerol-3-phosphate O-acyltransferase: plsB (P6287_01575).
sn-Glycerol 3-phosphate => 1-Acyl-sn-glycerol 3-phosphate. Acyl phosphate + sn-Glycerol 3-phosphate <=> 1-Acyl-sn-glycerol 3-phosphate + Orthophosphate (R12241, EC 2.3.1.275). Catalysed by acyl phosphate:glycerol-3-phosphate acyltransferase: plsY (P6287_16640).
Phosphatidylserine => 2-Acyl-sn-glycero-3-phosphoserine. Phosphatidylserine + H2O <=> 2-Acyl-sn-glycero-3-phosphoserine + Fatty acid (R04034, EC 3.1.1.32). Catalysed by phospholipase A1/A2: pldA.
Phosphatidylethanolamine => 1-Acyl-sn-glycero-3-phosphoethanolamine. Phosphatidylethanolamine + H2O <=> 1-Acyl-sn-glycero-3-phosphoethanolamine + Fatty acid (R02053, EC 3.1.1.4). Catalysed by phospholipase A1/A2: pldA.
sn-Glycero-3-phosphoethanolamine => Ethanolamine + sn-Glycerol 3-phosphate. sn-Glycero-3-phosphoethanolamine + H2O <=> Ethanolamine + sn-Glycerol 3-phosphate (R01470, EC 3.1.4.46). Catalysed by glycerophosphoryl diester phosphodiesterase: ugpQ.
Phosphatidylethanolamine => 2-Acyl-sn-glycero-3-phosphoethanolamine. Phosphatidylethanolamine + H2O <=> 2-Acyl-sn-glycero-3-phosphoethanolamine + Fatty acid (R02054, EC 3.1.1.32). Catalysed by phospholipase A1/A2: pldA.
2-Acyl-sn-glycero-3-phosphoethanolamine => Phosphatidylethanolamine. Acyl-[acyl-carrier protein] + 2-Acyl-sn-glycero-3-phosphoethanolamine <=> Acyl-carrier protein + Phosphatidylethanolamine (R04864, EC 2.3.1.40). Catalysed by acyl-[acyl-carrier-protein]-phospholipid O-acyltransferase / long-chain-fatty-acid--[acyl-carrier-protein] ligase: aas (P6287_15500).
CDP-diacylglycerol => Phosphatidylglycerophosphate. CDP-diacylglycerol + sn-Glycerol 3-phosphate <=> CMP + Phosphatidylglycerophosphate (R01801, EC 2.7.8.5). Catalysed by CDP-diacylglycerol---glycerol-3-phosphate 3-phosphatidyltransferase: pgsA (P6287_07235).
Phosphatidylglycerophosphate => Phosphatidylglycerol. Phosphatidylglycerophosphate + H2O <=> Phosphatidylglycerol + Orthophosphate (R02029, EC 3.1.3.27). Catalysed by phosphatidylglycerophosphatase B: pgpB (P6287_10245); phosphatidylglycerophosphatase C: yfhb (P6287_14540).
Phosphatidylglycerol => Cardiolipin. 2 Phosphatidylglycerol <=> Cardiolipin + Glycerol (R07390, EC 2.7.8.-). Catalysed by cardiolipin synthase A/B: clsB (P6287_06160), cls (P6287_10390).

## Other genes on the map
pldB (P6287_00925): lysophospholipase [K01048; EC 3.1.1.5]

This pathway is Glycerophospholipid metabolism - Pantoea sp. X85.
KEGG pathway pane00564
Class: Metabolism > Lipid metabolism

## Modules complete in this genome
Phosphatidylethanolamine (PE) biosynthesis, PA => PS => PE (M00093)
